AGORA2 Escherichia coli 536: Fructose and mannose metabolism
Organism: Escherichia coli 536
29 reactions and 63 genes.

reaction | equation | compartment | EC | gene rule | PMID
alpha-D-mannosyl-3-phosphoglycerate phosphohydrolase | 2-(alpha-D-Mannosyl)-3-phosphoglycerate + Water <-> proton + 2(alpha-D-Mannosyl)-D-glycerate + hydrogenphosphate | cytosol | - | WP_001295884.1 | -
D-Fructose 2-phosphate phosphatase | beta-D-Fructose 2-phosphate + Water <-> D-Fructose + proton + hydrogenphosphate | cytosol | - | WP_001298457.1 | -
Hexokinase (D-Fructose:ATP) | ATP + D-Fructose -> ADP + D-Fructose 6-phosphate + proton | cytosol | 2.7.1.1, 2.7.1.4 | - | -
ADP:D-fructose-6-phosphate 1-phosphotransferase | ADP + D-Fructose 6-phosphate <-> AMP + D-Fructose 1,6-bisphosphate + proton | cytosol | - | WP_001361791.1 or WP_000196715.1 or WP_000350265.1 or ECP_RS15240 or ECP_RS20075 | -
mannitol-1-phosphate 5-dehydrogenase | D-Mannitol 1-phosphate + Nicotinamide adenine dinucleotide <-> D-Fructose 6-phosphate + proton + Nicotinamide adenine dinucleotide - reduced | cytosol | 1.1.1.17 | (ECP_RS18840 or ECP_RS25610 or WP_000645429.1 or WP_071778445.1 or WP_071525855.1 or ECP_RS25605 or ECP_RS25600) or (ECP_RS25600 or WP_071525855.1 or ECP_RS25605 or WP_071778445.1 or WP_000645429.1 or ECP_RS25610 or ECP_RS18840) | -
Mannose-6-Phosphate Isomerase | D-Mannose 6-phosphate <-> D-Fructose 6-phosphate | cytosol | 5.3.1.8 | ECP_RS10565 or ECP_RS07945 or WP_001170643.1 or ECP_RS10640 | -
sorbitol-6-phosphate dehydrogenase | Nicotinamide adenine dinucleotide + D-Sorbitol 6-phosphate <-> D-Fructose 6-phosphate + proton + Nicotinamide adenine dinucleotide - reduced | cytosol | 1.1.1.140 | (ECP_RS21615 or WP_001195435.1 or ECP_RS13655) or (ECP_RS21615 or ECP_RS13655 or WP_001195435.1) | -
Ketohexokinase | ATP + D-Fructose -> ADP + D-Fructose 1-phosphate + proton | cytosol | 2.7.1.3 | ECP_RS21340 | -
D-Fructose 1-Phosphate D-Glyceraldehyde-3-Phosphate-Lyase | D-Fructose 1-phosphate <-> Dihydroxyacetone phosphate + D-Glyceraldehyde | cytosol | 4.1.2.13 | WP_000440772.1 | -
L-fuculose 1-phosphate aldolase | L-Fuculose 1-phosphate <-> Dihydroxyacetone phosphate + (S)-lactaldehyde | cytosol | 4.1.2.17 | ECP_RS14220 or ECP_RS16390 | -
Rhamnulose-1-phosphate aldolase | L-Rhamnulose 1-phosphate <-> Dihydroxyacetone phosphate + (S)-lactaldehyde | cytosol | 4.1.2.19 | WP_001179744.1 or ECP_RS20925 | -
Triokinase | ATP + D-Glyceraldehyde -> ADP + Glyceraldehyde 3-phosphate + proton | cytosol | 2.7.1.28 | ECP_RS02855 or WP_001298339.1 | -
xylose isomerase | D-glucose <-> D-Fructose | cytosol | 5.3.1.5 | (WP_001149592.1 or ECP_RS18695) or (WP_000789981.1 or ECP_RS21640) | -
ATP:erythritol 4-phosphotransferase | ATP + Erythritol <-> ADP + D-Erythritol 4-phosphate | cytosol | - | WP_000136788.1 or ECP_RS21055 | -
Fructose-2, 6-Bisphosphate 2-Phosphatase | beta-D-fructofuranose 2,6-bisphosphate(4-) + Water -> D-Fructose 6-phosphate + hydrogenphosphate | cytosol | 3.1.3.46 | ECP_RS21135 or ECP_RS02700 or ECP_RS21150 or ECP_RS21140 | -
L-fucose isomerase | L-fucose <-> L-fuculose | cytosol | 5.3.1.25 | ECP_RS14230 or WP_000724159.1 | -
L-fuculokinase | ATP + L-fuculose -> ADP + L-Fuculose 1-phosphate + proton | cytosol | 2.7.1.51 | (WP_000808355.1 or ECP_RS14235) or WP_001171673.1 | -
Fucokinase | ATP + L-fucose -> ADP + L-Fucose 1-phosphate + proton | cytosol | 2.7.1.52 | ECP_RS11250 or WP_000091263.1 | -
Hexokinase (D-Mannose:ATP) | ATP + D-Mannose -> ADP + proton + D-Mannose 6-phosphate | cytosol | 2.7.1.1, 2.7.1.7 | - | -
Phosphomannomutase | D-Mannose 1-phosphate <-> D-Mannose 6-phosphate | cytosol | 5.4.2.8 | ECP_RS10635 or ECP_RS10560 | -
Mannose-1-Phosphate Guanylyltransferase (GDP) | GDP + proton + D-Mannose 1-phosphate -> GDP-alpha-D-mannose(2-) + hydrogenphosphate | cytosol | 2.7.7.22 | (ECP_RS10640 or ECP_RS10565) or (ECP_RS10565 or ECP_RS10640) | -
GDP-D-Mannose Dehydratase | GDP-alpha-D-mannose(2-) -> GDP-4-dehydro-6-deoxy-alpha-D-mannose(2-) + Water | cytosol | 4.2.1.47 | WP_000048189.1 or ECP_RS10660 | -
GDP-L-Fucose Synthase | GDP-4-dehydro-6-deoxy-alpha-D-mannose(2-) + proton + Nicotinamide adenine dinucleotide phosphate - reduced -> GDP-L-fucose(2-) + Nicotinamide adenine dinucleotide phosphate | cytosol | 1.1.1.271 | ECP_RS10655 | -
Alpha-galactosidase (EC 3.2.1.22) | Water + mannotriose (beta-1,4) <-> D-Galactose + Melibiose | cytosol | 3.2.1.22 | ECP_RS22230 | -
mannitol 1 phosphatase | Water + D-Mannitol 1-phosphate -> D-Mannitol + hydrogenphosphate | cytosol | - | ECP_RS04980 | -
L-rhamnose isomerase | L-Rhamnose <-> L-Rhamnulose | cytosol | 5.3.1.14 | (ECP_RS20930 or WP_001298699.1) or (WP_001298699.1 or ECP_RS20930) | -
rhamnulokinase | ATP + L-Rhamnulose -> ADP + proton + L-Rhamnulose 1-phosphate | cytosol | 2.7.1.5 | WP_000144094.1 or ECP_RS20935 | -
salicylaldehyde:NAD+ oxidoreductase | Water + Nicotinamide adenine dinucleotide + Salicylaldehyde <-> 2 proton + Nicotinamide adenine dinucleotide - reduced + Salicylic acid, o-Hydroxybenzoic acid | cytosol | - | ECP_RS17980 or WP_001289157.1 or WP_000799959.1 | -
L-sorbose 1-phosphate reductase | Nicotinamide adenine dinucleotide phosphate - reduced + L-Sorbose 1-phosphate <-> Nicotinamide adenine dinucleotide phosphate + D-Sorbitol 6-phosphate | cytosol | 1.1.1.- | ECP_RS21590 or WP_000858552.1 or WP_000853183.1 | -

Genes: WP_001361791.1, WP_000196715.1, WP_000350265.1, ECP_RS15240, ECP_RS20075, WP_001295884.1, WP_001298457.1, WP_000136788.1, ECP_RS21055, WP_000440772.1, ECP_RS21135, ECP_RS02700, ECP_RS21150, ECP_RS21140, ECP_RS14230, WP_000724159.1, WP_000808355.1, ECP_RS14235, WP_001171673.1, ECP_RS14220, ECP_RS16390, ECP_RS11250, WP_000091263.1, ECP_RS10655, WP_000048189.1, ECP_RS10660, ECP_RS21340, ECP_RS18840, ECP_RS25610, WP_000645429.1, WP_071778445.1, WP_071525855.1, ECP_RS25605, ECP_RS25600, ECP_RS10640, ECP_RS10565, ECP_RS07945, WP_001170643.1, ECP_RS22230, ECP_RS04980, ECP_RS10635, ECP_RS10560, ECP_RS20930, WP_001298699.1, WP_000144094.1, ECP_RS20935, WP_001179744.1, ECP_RS20925, ECP_RS21615, WP_001195435.1, ECP_RS13655, ECP_RS17980, WP_001289157.1, WP_000799959.1, ECP_RS21590, WP_000858552.1, WP_000853183.1, ECP_RS02855, WP_001298339.1, WP_001149592.1, ECP_RS18695, WP_000789981.1, ECP_RS21640